A KEGG organism pathway
Organism: Staphylococcus schweitzeri (Prokaryotes > Bacteria > Bacilli > Staphylococcus)
Projected from a reference pathway through KEGG orthologs, so not all of it need apply to this organism.

Reaction sequence 1
1) beta-D-Glucose 6-phosphate <=> D-Glucono-1,5-lactone 6-phosphate. beta-D-Glucose 6-phosphate + NADP+ <=> D-Glucono-1,5-lactone 6-phosphate + NADPH + H+ (R02736, EC 1.1.1.363, 1.1.1.49). Catalysed by glucose-6-phosphate 1-dehydrogenase: zwf (NCTC13712_01497). Alternatively: beta-D-Glucose 6-phosphate + NAD+ <=> D-Glucono-1,5-lactone 6-phosphate + NADH + H+ (R10907, EC 1.1.1.363). Catalysed by glucose-6-phosphate 1-dehydrogenase: zwf.
2) D-Glucono-1,5-lactone 6-phosphate <=> 6-Phospho-D-gluconate. D-Glucono-1,5-lactone 6-phosphate + H2O <=> 6-Phospho-D-gluconate (R02035, EC 3.1.1.31). Catalysed by 6-phosphogluconolactonase: NCTC13712_01942.
3) 6-Phospho-D-gluconate <=> D-Ribulose 5-phosphate. 6-Phospho-D-gluconate + NADP+ <=> D-Ribulose 5-phosphate + CO2 + NADPH + H+ (R01528, EC 1.1.1.44). Catalysed by 6-phosphogluconate dehydrogenase: gnd (NCTC13712_01509). Alternatively: 6-Phospho-D-gluconate + NAD+ <=> D-Ribulose 5-phosphate + CO2 + NADH + H+ (R10221, EC 1.1.1.343). Catalysed by 6-phosphogluconate dehydrogenase: gnd.
4) D-Ribulose 5-phosphate <=> D-Xylulose 5-phosphate (R01529, EC 5.1.3.1). Catalysed by ribulose-phosphate 3-epimerase: rpe (NCTC13712_01167).
5) From the product of step 3: D-Ribulose 5-phosphate <=> D-Ribose 5-phosphate. D-Ribose 5-phosphate <=> D-Ribulose 5-phosphate (R01056, EC 5.3.1.6). Catalysed by ribose 5-phosphate isomerase A: rpiA (NCTC13712_02285).
6) D-Ribose 5-phosphate + D-Xylulose 5-phosphate <=> Sedoheptulose 7-phosphate + D-Glyceraldehyde 3-phosphate. Sedoheptulose 7-phosphate + D-Glyceraldehyde 3-phosphate <=> D-Ribose 5-phosphate + D-Xylulose 5-phosphate (R01641, EC 2.2.1.1). Catalysed by transketolase: tkt (NCTC13712_01335).
7) Sedoheptulose 7-phosphate + D-Glyceraldehyde 3-phosphate <=> D-Erythrose 4-phosphate + D-Fructose 6-phosphate (R08575, EC 2.2.1.2). Catalysed by transaldolase: tal (NCTC13712_01772).
8) D-Erythrose 4-phosphate + D-Xylulose 5-phosphate <=> D-Fructose 6-phosphate + D-Glyceraldehyde 3-phosphate. D-Fructose 6-phosphate + D-Glyceraldehyde 3-phosphate <=> D-Erythrose 4-phosphate + D-Xylulose 5-phosphate (R01067, EC 2.2.1.1). Catalysed by transketolase: tkt.
9) D-Fructose 6-phosphate <=> alpha-D-Glucose 6-phosphate. alpha-D-Glucose 6-phosphate <=> D-Fructose 6-phosphate (R13199, EC 5.3.1.9). Catalysed by glucose-6-phosphate isomerase: pgi (NCTC13712_00907).
10) alpha-D-Glucose 6-phosphate <=> beta-D-Glucose 6-phosphate (R02739, EC 5.3.1.9). Catalysed by glucose-6-phosphate isomerase: pgi.

Reaction sequence 2
1) D-Ribulose 5-phosphate + Formaldehyde <=> D-arabino-Hex-3-ulose 6-phosphate (R05338, EC 4.1.2.43). Catalysed by 3-hexulose-6-phosphate synthase: NCTC13712_00522.
2) D-arabino-Hex-3-ulose 6-phosphate <=> D-Fructose 6-phosphate (R05339, EC 5.3.1.27). Catalysed by 6-phospho-3-hexuloisomerase: hxlB (NCTC13712_00523).
3) D-Fructose 6-phosphate <=> D-Fructose 1,6-bisphosphate. ATP + D-Fructose 6-phosphate <=> ADP + D-Fructose 1,6-bisphosphate (R00756, EC 2.7.1.11). Catalysed by 6-phosphofructokinase 1: pfkA (NCTC13712_01688).
4) D-Fructose 1,6-bisphosphate <=> D-Glyceraldehyde 3-phosphate. D-Fructose 1,6-bisphosphate <=> Glycerone phosphate + D-Glyceraldehyde 3-phosphate (R01068, EC 4.1.2.13). Catalysed by fructose-bisphosphate aldolase, class I: fda (NCTC13712_02559); fructose-bisphosphate aldolase, class II: fba (NCTC13712_02066).

Reaction sequence 3
1) Acetyl-CoA <=> Acetyl phosphate. Acetyl-CoA + Orthophosphate <=> CoA + Acetyl phosphate (R00230, EC 2.3.1.8). Catalysed by phosphate acetyltransferase: pta (NCTC13712_00540).
2) Acetyl phosphate <=> Acetate. ATP + Acetate <=> ADP + Acetyl phosphate (R00315, EC 2.7.2.1). Catalysed by acetate kinase: ackA (NCTC13712_01701).

Reaction sequence 4 (genes listed for only part of it)
1) CO2 + D-Ribulose 1,5-bisphosphate <=> 3-Phospho-D-glycerate. Reaction R00024. No gene is listed for this step.
2) 3-Phospho-D-glycerate <=> 3-Phospho-D-glyceroyl phosphate. ATP + 3-Phospho-D-glycerate <=> ADP + 3-Phospho-D-glyceroyl phosphate (R01512, EC 2.7.2.3). Catalysed by phosphoglycerate kinase: pgk (NCTC13712_00743).
3) 3-Phospho-D-glyceroyl phosphate <=> D-Glyceraldehyde 3-phosphate. D-Glyceraldehyde 3-phosphate + Orthophosphate + NAD+ <=> 3-Phospho-D-glyceroyl phosphate + NADH + H+ (R01061, EC 1.2.1.12, 1.2.1.59). Catalysed by glyceraldehyde 3-phosphate dehydrogenase (phosphorylating): gapA1 (NCTC13712_00742); glyceraldehyde-3-phosphate dehydrogenase (NAD(P)+) (phosphorylating): gapA2 (NCTC13712_01677). Alternatively: D-Glyceraldehyde 3-phosphate + Orthophosphate + NADP+ <=> 3-Phospho-D-glyceroyl phosphate + NADPH + H+ (R01063, EC 1.2.1.59). Catalysed by glyceraldehyde-3-phosphate dehydrogenase (NAD(P)+) (phosphorylating): gapA2.
4) D-Glyceraldehyde 3-phosphate <=> Glycerone phosphate (R01015, EC 5.3.1.1). Catalysed by triosephosphate isomerase (TIM): tpiA (NCTC13712_00745).
5) D-Glyceraldehyde 3-phosphate + Glycerone phosphate <=> D-Fructose 1,6-bisphosphate. Reaction R01068 (fda, fba), as in step 4 of reaction sequence 2.
6) D-Fructose 1,6-bisphosphate <=> D-Fructose 6-phosphate. D-Fructose 1,6-bisphosphate + H2O <=> D-Fructose 6-phosphate + Orthophosphate (R00762, EC 3.1.3.11). Catalysed by fructose-1,6-bisphosphatase III: fbp (NCTC13712_02468).
7) D-Fructose 6-phosphate + D-Glyceraldehyde 3-phosphate <=> D-Erythrose 4-phosphate + D-Xylulose 5-phosphate. Reaction R01067 (tkt), as in step 8 of reaction sequence 1.
8) D-Erythrose 4-phosphate + Glycerone phosphate <=> Sedoheptulose 1,7-bisphosphate. Sedoheptulose 1,7-bisphosphate <=> Glycerone phosphate + D-Erythrose 4-phosphate (R01829, EC 4.1.2.13). Catalysed by fructose-bisphosphate aldolase, class I: fda; fructose-bisphosphate aldolase, class II: fba.
9) From the product of step 7: D-Erythrose 4-phosphate + D-Fructose 6-phosphate <=> Sedoheptulose 7-phosphate + D-Glyceraldehyde 3-phosphate. Reaction R08575 (tal), as in step 7 of reaction sequence 1.
10) From the product of step 8: Sedoheptulose 1,7-bisphosphate <=> Sedoheptulose 7-phosphate. Reaction R01845. No gene is listed for this step.
11) Sedoheptulose 7-phosphate + D-Glyceraldehyde 3-phosphate <=> D-Ribose 5-phosphate + D-Xylulose 5-phosphate. Reaction R01641 (tkt), as in step 6 of reaction sequence 1.
12) D-Ribose 5-phosphate <=> D-Ribulose 5-phosphate. Reaction R01056 (rpiA), as in step 5 of reaction sequence 1.
13) From the product of step 11: D-Xylulose 5-phosphate <=> D-Ribulose 5-phosphate. Reaction R01529 (rpe), as in step 4 of reaction sequence 1.
14) D-Ribulose 5-phosphate <=> D-Ribulose 1,5-bisphosphate. Reaction R01523. No gene is listed for this step.

Reaction sequence 5 (genes listed for only part of it)
1) Acetyl-CoA <=> Pyruvate. 2 Reduced ferredoxin + Acetyl-CoA + CO2 + 2 H+ <=> 2 Oxidized ferredoxin + Pyruvate + CoA (R01196, EC 1.2.7.11). Catalysed by 2-oxoglutarate/2-oxoacid ferredoxin oxidoreductase subunit alpha: NCTC13712_01234; 2-oxoglutarate/2-oxoacid ferredoxin oxidoreductase subunit beta: porB (NCTC13712_01235).
2) Pyruvate <=> Phosphoenolpyruvate. Reaction R00199 or R00206. No gene is listed for this step.
3) Phosphoenolpyruvate <=> Oxaloacetate. Reaction R00345. No gene is listed for this step.
- Alternative to steps 2-3: Pyruvate <=> Oxaloacetate. ATP + Pyruvate + HCO3- <=> ADP + Orthophosphate + Oxaloacetate (R00344, EC 6.4.1.1). Catalysed by pyruvate carboxylase: cfiB_1 (NCTC13712_01059).
4) Oxaloacetate <=> (S)-Malate. Reaction R00342. No gene is listed for this step.
5) (S)-Malate <=> Fumarate. (S)-Malate <=> Fumarate + H2O (R01082, EC 4.2.1.2). Catalysed by fumarate hydratase, class II: fumC (NCTC13712_01840).
6) Fumarate <=> Succinate. Quinone + Succinate <=> Hydroquinone + Fumarate (R02164, EC 1.3.5.1). Catalysed by succinate dehydrogenase flavoprotein subunit: frdA (NCTC13712_01095); succinate dehydrogenase iron-sulfur subunit: frdB (NCTC13712_01096); succinate dehydrogenase cytochrome b subunit: sdhC (NCTC13712_01094).
7) Succinate <=> Succinyl-CoA. ATP + Succinate + CoA <=> ADP + Orthophosphate + Succinyl-CoA (R00405, EC 6.2.1.5). Catalysed by succinyl-CoA synthetase alpha subunit: sucD (NCTC13712_01191); succinyl-CoA synthetase beta subunit: sucC (NCTC13712_01190).
8) Succinyl-CoA <=> 2-Oxoglutarate. 2 Reduced ferredoxin + Succinyl-CoA + CO2 + 2 H+ <=> 2 Oxidized ferredoxin + 2-Oxoglutarate + CoA (R01197, EC 1.2.7.11, 1.2.7.3). Catalysed by 2-oxoglutarate/2-oxoacid ferredoxin oxidoreductase subunit alpha: NCTC13712_01234; 2-oxoglutarate/2-oxoacid ferredoxin oxidoreductase subunit beta: porB.
9) 2-Oxoglutarate <=> Isocitrate. Isocitrate + NADP+ <=> 2-Oxoglutarate + CO2 + NADPH + H+ (R00267, EC 1.1.1.42). Catalysed by isocitrate dehydrogenase: icd (NCTC13712_01684).
10) Isocitrate <=> cis-Aconitate. Isocitrate <=> cis-Aconitate + H2O (R01900, EC 4.2.1.3). Catalysed by aconitate hydratase A / 2-methylisocitrate dehydratase: acnA (NCTC13712_01342).
11) cis-Aconitate <=> Citrate. Citrate <=> cis-Aconitate + H2O (R01325, EC 4.2.1.3). Catalysed by aconitate hydratase A / 2-methylisocitrate dehydratase: acnA.
12) Citrate <=> (3S)-Citryl-CoA. Reaction R01322. No gene is listed for this step.
13) (3S)-Citryl-CoA <=> Oxaloacetate + Acetyl-CoA. Reaction R00354. No gene is listed for this step.

Reaction sequence 6
1) Nitrate <=> Nitrite. Nitrite + Acceptor + H2O <=> Nitrate + Reduced acceptor (R00798, EC 1.7.99.-). Catalysed by nitrate reductase / nitrite oxidoreductase, alpha subunit: narG (NCTC13712_02347); nitrate reductase / nitrite oxidoreductase, beta subunit: narH (NCTC13712_02346); nitrate reductase gamma subunit: narX (NCTC13712_02344).
2) Nitrite <=> Ammonia. Ammonia + 3 NAD+ + 2 H2O <=> Nitrite + 3 NADH + 3 H+ (R00787, EC 1.7.1.4). Catalysed by nitrite reductase [NAD(P)H] small subunit: ndoA (NCTC13712_02349); nitrite reductase [NAD(P)H] large subunit: nroR (NCTC13712_02350). Alternatively: Ammonia + 3 NADP+ + 2 H2O <=> Nitrite + 3 NADPH + 3 H+ (R00789, EC 1.7.1.4). Catalysed by nitrite reductase [NAD(P)H] small subunit: ndoA; nitrite reductase [NAD(P)H] large subunit: nroR.

Further reactions
- Acetyl-CoA <=> Malonyl-CoA. ATP + Acetyl-CoA + HCO3- <=> ADP + Orthophosphate + Malonyl-CoA (R00742, EC 6.4.1.2). Catalysed by acetyl-CoA carboxylase, biotin carboxylase subunit: cfiB_2 (NCTC13712_01525), accC (NCTC13712_01600); acetyl-CoA carboxylase carboxyl transferase subunit alpha: accA (NCTC13712_01689); acetyl-CoA carboxylase carboxyl transferase subunit beta: accD (NCTC13712_01690); acetyl-CoA carboxylase biotin carboxyl carrier protein: accB_1 (NCTC13712_01526), accB_2 (NCTC13712_01601).
- Propenoyl-CoA <=> Propanoyl-CoA. Propanoyl-CoA + NADP+ <=> Propenoyl-CoA + NADPH + H+ (R00919, EC 1.3.1.-). Catalysed by acrylyl-CoA reductase (NADPH): yhfP (NCTC13712_02322).
- (S)-3-Hydroxybutanoyl-CoA <=> Acetoacetyl-CoA. (S)-3-Hydroxybutanoyl-CoA + NAD+ <=> Acetoacetyl-CoA + NADH + H+ (R01975, EC 1.1.1.35). Catalysed by 3-hydroxyacyl-CoA dehydrogenase: NCTC13712_00178.
- Acetoacetyl-CoA <=> Acetyl-CoA. 2 Acetyl-CoA <=> CoA + Acetoacetyl-CoA (R00238, EC 2.3.1.16, 2.3.1.9). Catalysed by acetyl-CoA C-acetyltransferase: NCTC13712_00300, NCTC13712_00527; acetyl-CoA acyltransferase: thlA (NCTC13712_00177).
- Catechol <=> 2-Hydroxymuconate semialdehyde. Catechol + Oxygen <=> 2-Hydroxymuconate semialdehyde (R00816, EC 1.13.11.2). Catalysed by catechol 2,3-dioxygenase: catE_1 (NCTC13712_01140), catE_2 (NCTC13712_02475).
- 2-Hydroxymuconate <=> gamma-Oxalocrotonate (R03966, EC 5.3.2.6). Catalysed by 4-oxalocrotonate tautomerase: NCTC13712_01354.
- Acetaldehyde <=> Acetyl-CoA. Acetaldehyde + CoA + NAD+ <=> Acetyl-CoA + NADH + H+ (R00228, EC 1.2.1.10). Catalysed by acetaldehyde dehydrogenase / alcohol dehydrogenase: adhE (NCTC13712_00102).
- 4-Methylcatechol <=> 2-Hydroxy-5-methyl-cis,cis-muconic semialdehyde. 4-Methylcatechol + Oxygen <=> 2-Hydroxy-5-methyl-cis,cis-muconic semialdehyde (R05295, EC 1.13.11.2). Catalysed by catechol 2,3-dioxygenase: catE_1, catE_2.
- 2-Hydroxy-5-methyl-cis,cis-muconate <=> 2-Oxo-5-methyl-cis-muconate (R05389, EC 5.3.2.6). Catalysed by 4-oxalocrotonate tautomerase: NCTC13712_01354.
- Oxaloacetate + Acetyl-CoA <=> Citrate. Citrate + CoA <=> Acetyl-CoA + H2O + Oxaloacetate (R00351, EC 2.3.3.5). Catalysed by 2-methylcitrate synthase: citZ (NCTC13712_01685).
- Isocitrate <=> Oxalosuccinate. Isocitrate + NADP+ <=> Oxalosuccinate + NADPH + H+ (R01899, EC 1.1.1.42). Catalysed by isocitrate dehydrogenase: icd.
- Oxalosuccinate <=> 2-Oxoglutarate. Oxalosuccinate <=> 2-Oxoglutarate + CO2 (R00268, EC 1.1.1.42). Catalysed by isocitrate dehydrogenase: icd.
- 2-Oxoglutarate <=> L-Glutamate. L-Glutamate + NADP+ + H2O <=> 2-Oxoglutarate + Ammonia + NADPH + H+ (R00248, EC 1.4.1.13). Catalysed by glutamate synthase (NADPH) large chain: gltB_1 (NCTC13712_00397); glutamate synthase (NADPH) small chain: gltD (NCTC13712_00398).
- Glutaryl-CoA <=> Crotonoyl-CoA. Glutaryl-CoA + Electron-transferring flavoprotein <=> Crotonoyl-CoA + Reduced electron-transferring flavoprotein + CO2 (R02488, EC 1.3.8.6). Catalysed by glutaryl-CoA dehydrogenase: NCTC13712_00179.
- Glycine <=> L-Serine. 5,10-Methylenetetrahydrofolate + Glycine + H2O <=> Tetrahydrofolate + L-Serine (R00945, EC 2.1.2.1). Catalysed by glycine hydroxymethyltransferase: glyA (NCTC13712_02054).
- Hydroxypyruvate <=> D-Glycerate. D-Glycerate + NAD+ <=> Hydroxypyruvate + NADH + H+ (R01388, EC 1.1.1.26). Catalysed by glyoxylate reductase: ghrB_1 (NCTC13712_00873).
- D-Glycerate <=> 2-Phospho-D-glycerate. D-Glycerate + ATP <=> 2-Phospho-D-glycerate + ADP (R08572, EC 2.7.1.165). Catalysed by glycerate 2-kinase: NCTC13712_00707, glxK (NCTC13712_02386).
- 2-Phospho-D-glycerate <=> Phosphoenolpyruvate. 2-Phospho-D-glycerate <=> Phosphoenolpyruvate + H2O (R00658, EC 4.2.1.11). Catalysed by enolase 1/2/3: eno (NCTC13712_00747).
- 3-Oxoadipyl-CoA <=> Succinyl-CoA. Succinyl-CoA + Acetyl-CoA <=> CoA + 3-Oxoadipyl-CoA (R00829, EC 2.3.1.16). Catalysed by acetyl-CoA acyltransferase: thlA.
- Acetate <=> Acetyl-CoA. ATP + Acetate + CoA <=> AMP + Diphosphate + Acetyl-CoA (R00235, EC 6.2.1.1). Catalysed by acetyl-CoA synthetase: acs (NCTC13712_01725), bclA (NCTC13712_02562).
- Formate + Tetrahydrofolate <=> 10-Formyltetrahydrofolate. Tetrahydrofolate + Formate + ATP <=> ADP + Orthophosphate + 10-Formyltetrahydrofolate (R00943, EC 6.3.4.3). Catalysed by formate--tetrahydrofolate ligase: fhs (NCTC13712_01724).
- 10-Formyltetrahydrofolate <=> 5,10-Methenyltetrahydrofolate. 5,10-Methenyltetrahydrofolate + H2O <=> 10-Formyltetrahydrofolate + H+ (R01655, EC 3.5.4.9). Catalysed by methylenetetrahydrofolate dehydrogenase (NADP+) / methenyltetrahydrofolate cyclohydrolase: folD (NCTC13712_01009).
- 5,10-Methenyltetrahydrofolate <=> 5,10-Methylenetetrahydrofolate. 5,10-Methylenetetrahydrofolate + NADP+ <=> 5,10-Methenyltetrahydrofolate + NADPH (R01220, EC 1.5.1.5). Catalysed by methylenetetrahydrofolate dehydrogenase (NADP+) / methenyltetrahydrofolate cyclohydrolase: folD.
- 5,10-Methylenetetrahydrofolate <=> 5-Methyltetrahydrofolate. 5-Methyltetrahydrofolate + NAD+ <=> 5,10-Methylenetetrahydrofolate + NADH + H+ (R07168, EC 1.5.1.54). Catalysed by methionine synthase / methylenetetrahydrofolate reductase (NADH): metH (NCTC13712_00303).
- L-Aspartate <=> 4-Phospho-L-aspartate. ATP + L-Aspartate <=> ADP + 4-Phospho-L-aspartate (R00480, EC 2.7.2.4). Catalysed by aspartate kinase: thrA (NCTC13712_01320), lysC (NCTC13712_01384).
- 4-Phospho-L-aspartate <=> L-Aspartate 4-semialdehyde. L-Aspartate 4-semialdehyde + Orthophosphate + NADP+ <=> 4-Phospho-L-aspartate + NADPH + H+ (R02291, EC 1.2.1.11). Catalysed by aspartate-semialdehyde dehydrogenase: asd (NCTC13712_01385).
- Ascorbate <=> L-Ascorbate 6-phosphate. Protein N(pi)-phospho-L-histidine + Ascorbate <=> Protein histidine + L-Ascorbate 6-phosphate (R07671, EC 2.7.1.194). Catalysed by ascorbate PTS system EIIA or EIIAB component: cmtB (NCTC13712_00278); ascorbate PTS system EIIB component: NCTC13712_00277; ascorbate PTS system EIIC component: ulaA (NCTC13712_00276).
- Oxaloacetate <=> Phosphoenolpyruvate. ATP + Oxaloacetate <=> ADP + Phosphoenolpyruvate + CO2 (R00341, EC 4.1.1.49). Catalysed by phosphoenolpyruvate carboxykinase (ATP): pckA (NCTC13712_01781).
- Sulfite <=> Hydrogen sulfide. Hydrogen sulfide + 3 NADP+ + 3 H2O <=> Sulfite + 3 NADPH + 3 H+ (R00858, EC 1.8.1.2). Catalysed by sulfite reductase (NADPH) flavoprotein alpha-component: cysJ (NCTC13712_02574).
- Nitrate <=> Nitrite. Nitrate + Hydroquinone <=> Nitrite + Quinone + H2O (R09497, EC 1.7.5.1). Catalysed by nitrate reductase / nitrite oxidoreductase, alpha subunit: narG; nitrate reductase / nitrite oxidoreductase, beta subunit: narH; nitrate reductase gamma subunit: narX.
- (Z)-But-2-ene-1,2,3-tricarboxylate <=> (2S,3R)-3-Hydroxybutane-1,2,3-tricarboxylate. (2S,3R)-3-Hydroxybutane-1,2,3-tricarboxylate <=> (Z)-But-2-ene-1,2,3-tricarboxylate + H2O (R04425, EC 4.2.1.99). Catalysed by aconitate hydratase A / 2-methylisocitrate dehydratase: acnA.
- (S)-Malate <=> Oxaloacetate. (S)-Malate + Quinone <=> Oxaloacetate + Hydroquinone (R00361, EC 1.1.5.4). Catalysed by malate dehydrogenase (quinone): mqo1 (NCTC13712_02317), mqo2 (NCTC13712_02560).
- Acetaldehyde <=> Acetate. Acetaldehyde + NAD+ + H2O <=> Acetate + NADH + H+ (R00710, EC 1.2.1.3). Catalysed by aldehyde dehydrogenase (NAD+): aldA (NCTC13712_00122), NCTC13712_02063.
- Glycolate <=> Glyoxylate. Glycolate + NAD+ <=> Glyoxylate + NADH + H+ (R00717, EC 1.1.1.26). Catalysed by glyoxylate reductase: ghrB_1.
- Pyruvate <=> Phosphoenolpyruvate. ATP + Pyruvate <=> ADP + Phosphoenolpyruvate (R00200, EC 2.7.1.40). Catalysed by pyruvate kinase: pyk (NCTC13712_01687).
- Pyruvate <=> Acetyl-CoA. Pyruvate + CoA + NAD+ <=> Acetyl-CoA + CO2 + NADH + H+ (R00209, EC 1.2.1.104). Catalysed by pyruvate dehydrogenase E1 component subunit alpha: pdhA (NCTC13712_01039); pyruvate dehydrogenase E1 component subunit beta: pdhB (NCTC13712_01040); dihydrolipoyl dehydrogenase: pdhD (NCTC13712_01042), NCTC13712_01517; pyruvate dehydrogenase E2 component (dihydrolipoyllysine-residue acetyltransferase): pdhC_1 (NCTC13712_01041).
- Pyruvate <=> Acetyl-CoA. Acetyl-CoA + Formate <=> CoA + Pyruvate (R00212, EC 2.3.1.54). Catalysed by formate C-acetyltransferase: pflB (NCTC13712_00172).
- L-Glutamate <=> L-Glutamine. 2 L-Glutamate + NADP+ <=> L-Glutamine + 2-Oxoglutarate + NADPH + H+ (R00114, EC 1.4.1.13). Catalysed by glutamate synthase (NADPH) large chain: gltB_1; glutamate synthase (NADPH) small chain: gltD.
- L-Glutamate <=> 2-Oxoglutarate. L-Glutamate + NAD+ + H2O <=> 2-Oxoglutarate + Ammonia + NADH + H+ (R00243, EC 1.4.1.2). Catalysed by glutamate dehydrogenase: gluD (NCTC13712_00903).
- 2-Oxoglutarate <=> Succinyl-CoA. 2-Oxoglutarate + CoA + NAD+ <=> Succinyl-CoA + CO2 + NADH + H+ (R08549, EC 1.2.1.105). Catalysed by 2-oxoglutarate dehydrogenase E1 component: odhA (NCTC13712_01406); dihydrolipoyl dehydrogenase: pdhD, NCTC13712_01517; 2-oxoglutarate dehydrogenase E2 component (dihydrolipoamide succinyltransferase): odhB (NCTC13712_01405).
- 4-Aminobutanoate <=> Succinate semialdehyde. 4-Aminobutanoate + 2-Oxoglutarate <=> Succinate semialdehyde + L-Glutamate (R01648, EC 2.6.1.19). Catalysed by 4-aminobutyrate aminotransferase: gabT (NCTC13712_02557).
- L-Glutamyl-tRNA(Glu) <=> (S)-4-Amino-5-oxopentanoate. L-Glutamyl-tRNA(Glu) + NADPH + H+ <=> (S)-4-Amino-5-oxopentanoate + tRNA(Glu) + NADP+ (R04109, EC 1.2.1.70). Catalysed by glutamyl-tRNA reductase: hemA (NCTC13712_01661).
- (S)-4-Amino-5-oxopentanoate <=> 5-Aminolevulinate. 5-Aminolevulinate <=> (S)-4-Amino-5-oxopentanoate (R02272, EC 5.4.3.8). Catalysed by glutamate-1-semialdehyde 2,1-aminomutase: hemL1 (NCTC13712_01656), hemL2 (NCTC13712_01883).
- 5-Aminolevulinate <=> Porphobilinogen. 2 5-Aminolevulinate <=> Porphobilinogen + 2 H2O (R00036, EC 4.2.1.24). Catalysed by porphobilinogen synthase: hemB (NCTC13712_01657).
- Porphobilinogen <=> Hydroxymethylbilane. 4 Porphobilinogen + H2O <=> Hydroxymethylbilane + 4 Ammonia (R00084, EC 2.5.1.61). Catalysed by hydroxymethylbilane synthase: hemC (NCTC13712_01659).
- Hydroxymethylbilane <=> Uroporphyrinogen III. Hydroxymethylbilane <=> Uroporphyrinogen III + H2O (R03165, EC 4.2.1.75). Catalysed by uroporphyrinogen-III synthase: NCTC13712_01658.
- Uroporphyrinogen III <=> Precorrin 2. 2 S-Adenosyl-L-methionine + Uroporphyrinogen III <=> 2 S-Adenosyl-L-homocysteine + Precorrin 2 (R03194, EC 2.1.1.107). Catalysed by uroporphyrin-III C-methyltransferase: cysG (NCTC13712_02348).
- 3-Phospho-D-glycerate <=> 3-Phosphonooxypyruvate. 3-Phospho-D-glycerate + NAD+ <=> 3-Phosphonooxypyruvate + NADH + H+ (R01513, EC 1.1.1.95). Catalysed by D-3-phosphoglycerate dehydrogenase / 2-oxoglutarate reductase: serA (NCTC13712_01715).
- D-Ribose 5-phosphate <=> 5-Phospho-alpha-D-ribose 1-diphosphate. ATP + D-Ribose 5-phosphate <=> AMP + 5-Phospho-alpha-D-ribose 1-diphosphate (R01049, EC 2.7.6.1). Catalysed by ribose-phosphate pyrophosphokinase: prs (NCTC13712_00432).
- D-Lysine <=> 6-Amino-2-oxohexanoate. D-Lysine + 2-Oxo acid <=> 6-Amino-2-oxohexanoate + D-Amino acid (R02851, EC 2.6.1.21). Catalysed by D-alanine transaminase: dat (NCTC13712_01742).
- L-Serine <=> O-Acetyl-L-serine. L-Serine + Acetyl-CoA <=> O-Acetyl-L-serine + CoA (R00586, EC 2.3.1.30). Catalysed by serine O-acetyltransferase: cysE (NCTC13712_00480).
- Hydrogen sulfide + O-Acetyl-L-serine <=> Acetate + L-Cysteine. O-Acetyl-L-serine + Hydrogen sulfide <=> L-Cysteine + Acetate (R00897, EC 2.5.1.47). Catalysed by cysteine synthase: cysK_2 (NCTC13712_00445).
- L-Serine <=> 5,10-Methylenetetrahydromethanopterin. L-Serine + 5,6,7,8-Tetrahydromethanopterin <=> 5,10-Methylenetetrahydromethanopterin + Glycine + H2O (R09099, EC 2.1.2.1). Catalysed by glycine hydroxymethyltransferase: glyA.
- 2-Phospho-D-glycerate <=> 3-Phospho-D-glycerate (R01518, EC 5.4.2.11, 5.4.2.12). Catalysed by 2,3-bisphosphoglycerate-dependent phosphoglycerate mutase: gpmA_1 (NCTC13712_00320), gpmA_2 (NCTC13712_02367); 2,3-bisphosphoglycerate-independent phosphoglycerate mutase: gpmI (NCTC13712_00746).
- alpha-D-Glucose 6-phosphate <=> beta-D-Fructose 6-phosphate (R02740, EC 5.3.1.9). Catalysed by glucose-6-phosphate isomerase: pgi.
- Formate <=> CO2. Formate + NAD+ <=> H+ + CO2 + NADH (R00519, EC 1.17.1.9). Catalysed by formate dehydrogenase: NCTC13712_00131; formate dehydrogenase major subunit: NCTC13712_02255.
- 2,3-Dihydroxytoluene <=> 2-Hydroxy-6-keto-2,4-heptadienoate. 2,3-Dihydroxytoluene + Oxygen <=> 2-Hydroxy-6-keto-2,4-heptadienoate (R04089, EC 1.13.11.2). Catalysed by catechol 2,3-dioxygenase: catE_1, catE_2.
- D-Gluconic acid <=> 6-Phospho-D-gluconate. ATP + D-Gluconic acid <=> ADP + 6-Phospho-D-gluconate (R01737, EC 2.7.1.12). Catalysed by gluconokinase: glpK_2 (NCTC13712_02452).
- L-Aspartate 4-semialdehyde <=> (2S,4S)-4-Hydroxy-2,3,4,5-tetrahydrodipicolinate. L-Aspartate 4-semialdehyde + Pyruvate <=> (2S,4S)-4-Hydroxy-2,3,4,5-tetrahydrodipicolinate + H2O (R10147, EC 4.3.3.7). Catalysed by 4-hydroxy-tetrahydrodipicolinate synthase: dapA (NCTC13712_01386).
- 3-Hydroxypimeloyl-CoA <=> 3-Oxopimeloyl-CoA. 3-Hydroxypimeloyl-CoA + NAD+ <=> 3-Oxopimeloyl-CoA + NADH + H+ (R05305, EC 1.1.1.35). Catalysed by 3-hydroxyacyl-CoA dehydrogenase: NCTC13712_00178.
- 3-Oxopimeloyl-CoA <=> Glutaryl-CoA. 3-Oxopimeloyl-CoA + CoA <=> Glutaryl-CoA + Acetyl-CoA (R05586, EC 2.3.1.16). Catalysed by acetyl-CoA acyltransferase: thlA.
- Urea <=> HCO3- + Ammonia. Urea + 2 H2O <=> HCO3- + 2 Ammonia (R13420, EC 3.5.1.5). Catalysed by urease subunit alpha: ureC (NCTC13712_02236); urease subunit beta: ureB (NCTC13712_02235); urease subunit gamma: ureA (NCTC13712_02234).
- Ammonia <=> L-Glutamine. ATP + L-Glutamate + Ammonia <=> ADP + Orthophosphate + L-Glutamine (R00253, EC 6.3.1.2). Catalysed by glutamine synthetase: glnA (NCTC13712_01254).
- 3'-Phosphoadenylyl sulfate <=> Adenylyl sulfate. 3'-Phosphoadenylyl sulfate + H2O <=> Adenylyl sulfate + Orthophosphate (R00508, EC 3.1.3.7). Catalysed by bifunctional oligoribonuclease and PAP phosphatase NrnA: nrnA (NCTC13712_01693).
- O-Succinyl-L-homoserine + Hydrogen sulfide <=> L-Homocysteine + Succinate (R01288, EC 2.5.1.48). Catalysed by cystathionine gamma-synthase: metI (NCTC13712_00305).
- Hydrogen sulfide <=> Polysulfide. n Hydrogen sulfide + n Quinone <=> Polysulfide + n Hydroquinone (R10152, EC 1.8.5.4). Catalysed by sulfide:quinone oxidoreductase: fccB (NCTC13712_00059).
- Carbamoyl phosphate <=> Ammonia + CO2. ATP + Ammonia + HCO3- <=> ADP + Carbamoyl phosphate + H2O (R00150, EC 2.7.2.2). Catalysed by carbamate kinase: arcC1 (NCTC13712_01112), arcC2 (NCTC13712_02587).
- D-Glucose 1-phosphate <=> UDP-glucose. UTP + D-Glucose 1-phosphate <=> Diphosphate + UDP-glucose (R00289, EC 2.7.7.9). Catalysed by UTP--glucose-1-phosphate uridylyltransferase: gtaB (NCTC13712_02448).
- (R)-Lactate <=> Pyruvate. (R)-Lactate + NAD+ <=> Pyruvate + NADH + H+ (R00704, EC 1.1.1.28). Catalysed by D-lactate dehydrogenase: ldhD_1 (NCTC13712_02477), ldhD_2 (NCTC13712_02515).
- Ethanol <=> Acetaldehyde. Ethanol + NAD+ <=> Acetaldehyde + NADH + H+ (R00754, EC 1.1.1.1). Catalysed by acetaldehyde dehydrogenase / alcohol dehydrogenase: adhE; alcohol dehydrogenase, propanol-preferring: adh (NCTC13712_00567).
- D-Fructose 1-phosphate <=> Glycerone phosphate. D-Fructose 1-phosphate <=> Glycerone phosphate + D-Glyceraldehyde (R02568, EC 4.1.2.13). Catalysed by fructose-bisphosphate aldolase, class I: fda; fructose-bisphosphate aldolase, class II: fba.
- alpha-D-Glucose <=> beta-D-Glucose (R01602, EC 5.1.3.3). Catalysed by aldose 1-epimerase: mro (NCTC13712_02287).
- beta-D-Glucose <=> beta-D-Glucose 6-phosphate. ATP + beta-D-Glucose <=> ADP + beta-D-Glucose 6-phosphate (R01600, EC 2.7.1.2). Catalysed by glucokinase: glcK (NCTC13712_01545).
- alpha-D-Glucose <=> alpha-D-Glucose 6-phosphate. ATP + alpha-D-Glucose <=> ADP + alpha-D-Glucose 6-phosphate (R01786, EC 2.7.1.2). Catalysed by glucokinase: glcK.
- D-Glucose 1-phosphate <=> alpha-D-Glucose 6-phosphate (R00959, EC 5.4.2.2). Catalysed by phosphoglucomutase: pgcA (NCTC13712_02440).
- Butanal <=> Butanoyl-CoA. Butanal + CoA + NAD+ <=> Butanoyl-CoA + NADH + H+ (R01172, EC 1.2.1.10). Catalysed by acetaldehyde dehydrogenase / alcohol dehydrogenase: adhE.
- Benzoyl phosphate <=> Benzoate. Benzoyl phosphate + H2O <=> Benzoate + Orthophosphate (R01421, EC 3.6.1.7). Catalysed by acylphosphatase: yccX (NCTC13712_01396).
- L-Homoserine <=> O-Phospho-L-homoserine. ATP + L-Homoserine <=> ADP + O-Phospho-L-homoserine (R01771, EC 2.7.1.39). Catalysed by homoserine kinase: thrB (NCTC13712_01323).
- O-Phospho-L-homoserine <=> L-Threonine. O-Phospho-L-homoserine + H2O <=> L-Threonine + Orthophosphate (R01466, EC 4.2.3.1). Catalysed by threonine synthase: thrC (NCTC13712_01322).
- L-Threonine <=> Glycine. L-Threonine <=> Glycine + Acetaldehyde (R00751, EC 4.1.2.48). Catalysed by threonine aldolase: ltaE (NCTC13712_01313).
- L-Homoserine <=> L-Aspartate 4-semialdehyde. L-Homoserine + NAD+ <=> L-Aspartate 4-semialdehyde + NADH + H+ (R01773, EC 1.1.1.3). Catalysed by homoserine dehydrogenase: hom (NCTC13712_01321).
- L-Homoserine <=> L-Aspartate 4-semialdehyde. L-Homoserine + NADP+ <=> L-Aspartate 4-semialdehyde + NADPH + H+ (R01775, EC 1.1.1.3). Catalysed by homoserine dehydrogenase: hom.
- L-Homoserine <=> O-Succinyl-L-homoserine. Succinyl-CoA + L-Homoserine <=> CoA + O-Succinyl-L-homoserine (R01777, EC 2.3.1.46). Catalysed by homoserine O-acetyltransferase/O-succinyltransferase: metX (NCTC13712_00014).
- (S)-Lactate <=> Pyruvate. (S)-Lactate + NAD+ <=> Pyruvate + NADH + H+ (R00703, EC 1.1.1.27). Catalysed by L-lactate dehydrogenase: ldh1 (NCTC13712_00187), ldh2 (NCTC13712_02555).
- (S)-Lactate <=> (S)-Malate. (S)-Malate <=> (S)-Lactate + CO2 (R11074, EC 4.1.1.101). Catalysed by malolactic enzyme: maeA (NCTC13712_00737).
- N-Succinyl-LL-2,6-diaminoheptanedioate <=> LL-2,6-Diaminoheptanedioate. N-Succinyl-LL-2,6-diaminoheptanedioate + H2O <=> Succinate + LL-2,6-Diaminoheptanedioate (R02734, EC 3.5.1.18). Catalysed by succinyl-diaminopimelate desuccinylase: NCTC13712_01743, dapE (NCTC13712_01961).
- meso-2,6-Diaminoheptanedioate <=> L-Lysine. meso-2,6-Diaminoheptanedioate <=> L-Lysine + CO2 (R00451, EC 4.1.1.20). Catalysed by diaminopimelate decarboxylase: lysA_2 (NCTC13712_01391).
- D-Fructose <=> D-Fructose 1-phosphate. Protein N(pi)-phospho-L-histidine + D-Fructose <=> Protein histidine + D-Fructose 1-phosphate (R03232, EC 2.7.1.202). Catalysed by fructose PTS system EIIBC or EIIC component: fruA_2 (NCTC13712_00665).
- 7-Methyl-3-oxo-6-octenoyl-CoA <=> 5-Methylhex-4-enoyl-CoA + Acetyl-CoA. 7-Methyl-3-oxo-6-octenoyl-CoA + CoA <=> 5-Methylhex-4-enoyl-CoA + Acetyl-CoA (R08091, EC 2.3.1.16). Catalysed by acetyl-CoA acyltransferase: thlA.
- 5-Methyl-3-oxo-4-hexenoyl-CoA <=> 3-Methylcrotonyl-CoA. 5-Methyl-3-oxo-4-hexenoyl-CoA + CoA <=> 3-Methylcrotonyl-CoA + Acetyl-CoA (R08095, EC 2.3.1.16). Catalysed by acetyl-CoA acyltransferase: thlA.
- 2,3,4,5-Tetrahydrodipicolinate <=> (2S,4S)-4-Hydroxy-2,3,4,5-tetrahydrodipicolinate. 2,3,4,5-Tetrahydrodipicolinate + NAD+ + H2O <=> (2S,4S)-4-Hydroxy-2,3,4,5-tetrahydrodipicolinate + NADH + H+ (R04198, EC 1.17.1.8). Catalysed by 4-hydroxy-tetrahydrodipicolinate reductase: dapB (NCTC13712_01387).
- 2,3,4,5-Tetrahydrodipicolinate <=> (2S,4S)-4-Hydroxy-2,3,4,5-tetrahydrodipicolinate. 2,3,4,5-Tetrahydrodipicolinate + NADP+ + H2O <=> (2S,4S)-4-Hydroxy-2,3,4,5-tetrahydrodipicolinate + NADPH + H+ (R04199, EC 1.17.1.8). Catalysed by 4-hydroxy-tetrahydrodipicolinate reductase: dapB.
- 3-Sulfocatechol <=> 2-Hydroxymuconate. 3-Sulfocatechol + Oxygen + H2O <=> 2-Hydroxymuconate + Sulfite (R07795, EC 1.13.11.2). Catalysed by catechol 2,3-dioxygenase: catE_1, catE_2.
- Chloroacetaldehyde <=> Chloroacetic acid. Chloroacetaldehyde + NAD+ + H2O <=> Chloroacetic acid + NADH + H+ (R05286, EC 1.2.1.3). Catalysed by aldehyde dehydrogenase (NAD+): aldA, NCTC13712_02063.
- trans-3-Chloro-2-propene-1-ol <=> trans-3-Chloroallyl aldehyde. trans-3-Chloro-2-propene-1-ol + NAD+ <=> trans-3-Chloroallyl aldehyde + NADH + H+ (R05233, EC 1.1.1.1). Catalysed by acetaldehyde dehydrogenase / alcohol dehydrogenase: adhE; alcohol dehydrogenase, propanol-preferring: adh.
- trans-3-Chloroallyl aldehyde <=> trans-3-Chloroacrylic acid. trans-3-Chloroallyl aldehyde + H2O <=> trans-3-Chloroacrylic acid + 2 H+ (R05237, EC 1.2.1.3). Catalysed by aldehyde dehydrogenase (NAD+): aldA, NCTC13712_02063.
- cis-3-Chloro-2-propene-1-ol <=> cis-3-Chloroallyl aldehyde. cis-3-Chloro-2-propene-1-ol + NAD+ <=> cis-3-Chloroallyl aldehyde + NADH + H+ (R05234, EC 1.1.1.1). Catalysed by acetaldehyde dehydrogenase / alcohol dehydrogenase: adhE; alcohol dehydrogenase, propanol-preferring: adh.
- cis-3-Chloroallyl aldehyde <=> cis-3-Chloroacrylic acid. cis-3-Chloroallyl aldehyde + H2O <=> cis-3-Chloroacrylic acid + 2 H+ (R05238, EC 1.2.1.3). Catalysed by aldehyde dehydrogenase (NAD+): aldA, NCTC13712_02063.
- 3-Vinylcatechol <=> 2-Hydroxy-6-oxoocta-2,4,7-trienoate. 3-Vinylcatechol + Oxygen <=> 2-Hydroxy-6-oxoocta-2,4,7-trienoate (R05404, EC 1.13.11.2). Catalysed by catechol 2,3-dioxygenase: catE_1, catE_2.
- Benzoylacetyl-CoA <=> Benzoyl-CoA. Benzoylacetyl-CoA + CoA <=> Benzoyl-CoA + Acetyl-CoA (R05506, EC 2.3.1.16). Catalysed by acetyl-CoA acyltransferase: thlA.
- 4-Chlorocatechol <=> 5-Chloro-2-hydroxymuconic semialdehyde. 4-Chlorocatechol + Oxygen <=> 5-Chloro-2-hydroxymuconic semialdehyde (R05406, EC 1.13.11.2). Catalysed by catechol 2,3-dioxygenase: catE_1, catE_2.
- Lactoyl-CoA <=> (S)-Lactate. Lactoyl-CoA + Acetate <=> (S)-Lactate + Acetyl-CoA (R05508, EC 2.8.3.1). Catalysed by propionate CoA-transferase: atoD (NCTC13712_00181).
- 1-Hydroxymethylnaphthalene <=> 1-Naphthaldehyde. 1-Hydroxymethylnaphthalene + NAD+ <=> 1-Naphthaldehyde + NADH + H+ (R06917, EC 1.1.1.1). Catalysed by acetaldehyde dehydrogenase / alcohol dehydrogenase: adhE; alcohol dehydrogenase, propanol-preferring: adh.
- (2-Naphthyl)methanol <=> 2-Naphthaldehyde. (2-Naphthyl)methanol + NAD+ <=> 2-Naphthaldehyde + NADH + H+ (R06927, EC 1.1.1.1). Catalysed by acetaldehyde dehydrogenase / alcohol dehydrogenase: adhE; alcohol dehydrogenase, propanol-preferring: adh.
- (R)-Lactate <=> Methylglyoxal. (R)-Lactate <=> Methylglyoxal + H2O (R09796, EC 4.2.1.130). Catalysed by D-lactate dehydratase / protein deglycase: hchA (NCTC13712_00504).
- Methanesulfonic acid <=> Sulfite. Methanesulfonic acid + Reduced FMN + Oxygen <=> FMN + Sulfite + H2O + Formaldehyde (R10206, EC 1.14.14.34, 1.14.14.5). Catalysed by FMN reductase: ssuE (NCTC13712_00286).
- 3,24-Dioxocholest-4-en-26-oyl-CoA <=> 3-Oxochol-4-en-24-oyl-CoA. 3,24-Dioxocholest-4-en-26-oyl-CoA + CoA <=> 3-Oxochol-4-en-24-oyl-CoA + Propanoyl-CoA (R13467, EC 2.3.1.16). Catalysed by acetyl-CoA acyltransferase: thlA.
- 3,22-Dioxochol-4-en-24-oyl-CoA <=> 3-Oxopregnene-20-carboxyl-CoA. 3,22-Dioxochol-4-en-24-oyl-CoA + CoA <=> 3-Oxopregnene-20-carboxyl-CoA + Acetyl-CoA (R13471, EC 2.3.1.16). Catalysed by acetyl-CoA acyltransferase: thlA.
- 3-[(3aS,4S,5R,7aS)-5-Hydroxy-7a-methyl-1-oxooctahydro-1H-inden-4-yl]-3-oxopropanoyl-CoA <=> (3aS,4S,5R,7aS)-5-Hydroxy-7a-methyl-1-oxooctahydro-1H-indene-4-carboxyl-CoA + Acetyl-CoA. 3-[(3aS,4S,5R,7aS)-5-Hydroxy-7a-methyl-1-oxooctahydro-1H-inden-4-yl]-3-oxopropanoyl-CoA + CoA <=> (3aS,4S,5R,7aS)-5-Hydroxy-7a-methyl-1-oxooctahydro-1H-indene-4-carboxyl-CoA + Acetyl-CoA (R13479, EC 2.3.1.16). Catalysed by acetyl-CoA acyltransferase: thlA.
- 9-Carboxy-6-methyl-3,7-dioxononanoyl-CoA <=> 7-Carboxy-4-methyl-5-oxoheptanoyl-CoA. 9-Carboxy-6-methyl-3,7-dioxononanoyl-CoA + CoA <=> 7-Carboxy-4-methyl-5-oxoheptanoyl-CoA + Acetyl-CoA (R13483, EC 2.3.1.16). Catalysed by acetyl-CoA acyltransferase: thlA.

This pathway is Microbial metabolism in diverse environments - Staphylococcus schweitzeri.
KEGG pathway ssh01120
Class: Pathway map

Modules complete in this genome
- Formaldehyde assimilation, ribulose monophosphate pathway (M00345)
- Pentose phosphate pathway (Pentose phosphate cycle) (M00004)
- Pentose phosphate pathway, oxidative phase, glucose-6P => ribulose-5P (M00006)
- Pentose phosphate pathway, non-oxidative phase, fructose-6P => ribose-5P (M00007)
- Phosphate acetyltransferase-acetate kinase pathway, acetyl-CoA => acetate (M00579)
- Pentose phosphate pathway, archaea, fructose-6P => ribose-5P (M00580)
